A KEGG organism pathway
Organism: Bacillus velezensis NAU-B3 (Prokaryotes > Bacteria > Bacilli > Bacillus)
Derived from the reference map by orthology, which does not show that the pathway is active here.

[Reaction sequence 1]
Step 1: beta-D-Glucose 6-phosphate => D-Glucono-1,5-lactone 6-phosphate. beta-D-Glucose 6-phosphate + NADP+ <=> D-Glucono-1,5-lactone 6-phosphate + NADPH + H+ (R02736, EC 1.1.1.363, 1.1.1.49). Catalysed by glucose-6-phosphate 1-dehydrogenase: zwf (BAPNAU_1369). Alternatively: beta-D-Glucose 6-phosphate + NAD+ <=> D-Glucono-1,5-lactone 6-phosphate + NADH + H+ (R10907, EC 1.1.1.363). Catalysed by glucose-6-phosphate 1-dehydrogenase: zwf.
Step 2: D-Glucono-1,5-lactone 6-phosphate => 6-Phospho-D-gluconate. D-Glucono-1,5-lactone 6-phosphate + H2O <=> 6-Phospho-D-gluconate (R02035, EC 3.1.1.31). Catalysed by 6-phosphogluconolactonase: ykgB (BAPNAU_2480).
Step 3: 6-Phospho-D-gluconate => D-Ribulose 5-phosphate. 6-Phospho-D-gluconate + NADP+ <=> D-Ribulose 5-phosphate + CO2 + NADPH + H+ (R01528, EC 1.1.1.44). Catalysed by 6-phosphogluconate dehydrogenase: gnd (BAPNAU_1368). Alternatively: 6-Phospho-D-gluconate + NAD+ <=> D-Ribulose 5-phosphate + CO2 + NADH + H+ (R10221, EC 1.1.1.343). Catalysed by 6-phosphogluconate dehydrogenase: gnd.
Step 4: D-Ribulose 5-phosphate <=> D-Xylulose 5-phosphate (R01529, EC 5.1.3.1). Catalysed by ribulose-phosphate 3-epimerase: rpe (BAPNAU_2189).
Step 5: From the product of step 3: D-Ribulose 5-phosphate <=> D-Ribose 5-phosphate. D-Ribose 5-phosphate <=> D-Ribulose 5-phosphate (R01056, EC 5.3.1.6). Catalysed by ribose 5-phosphate isomerase B: ywlF (BAPNAU_3609).
Step 6: D-Ribose 5-phosphate + D-Xylulose 5-phosphate <=> Sedoheptulose 7-phosphate + D-Glyceraldehyde 3-phosphate. Sedoheptulose 7-phosphate + D-Glyceraldehyde 3-phosphate <=> D-Ribose 5-phosphate + D-Xylulose 5-phosphate (R01641, EC 2.2.1.1). Catalysed by transketolase: tkt (BAPNAU_1973).
Step 7: Sedoheptulose 7-phosphate + D-Glyceraldehyde 3-phosphate <=> D-Erythrose 4-phosphate + D-Fructose 6-phosphate (R08575, EC 2.2.1.2). Catalysed by transaldolase: tal (BAPNAU_3628).
Step 8: D-Erythrose 4-phosphate + D-Xylulose 5-phosphate <=> D-Fructose 6-phosphate + D-Glyceraldehyde 3-phosphate. D-Fructose 6-phosphate + D-Glyceraldehyde 3-phosphate <=> D-Erythrose 4-phosphate + D-Xylulose 5-phosphate (R01067, EC 2.2.1.1). Catalysed by transketolase: tkt.
Step 9: D-Fructose 6-phosphate <=> alpha-D-Glucose 6-phosphate. alpha-D-Glucose 6-phosphate <=> D-Fructose 6-phosphate (R13199, EC 5.3.1.9). Catalysed by glucose-6-phosphate isomerase: pgi (BAPNAU_3020).
Step 10: alpha-D-Glucose 6-phosphate <=> beta-D-Glucose 6-phosphate (R02739, EC 5.3.1.9). Catalysed by glucose-6-phosphate isomerase: pgi.

[Reaction sequence 2]
Step 1: alpha-D-Glucose => alpha-D-Glucose 6-phosphate. ATP + alpha-D-Glucose <=> ADP + alpha-D-Glucose 6-phosphate (R01786, EC 2.7.1.2). Catalysed by glucokinase: glcK (BAPNAU_1266).
Step 2: alpha-D-Glucose 6-phosphate <=> D-Fructose 6-phosphate. Reaction R13199 (pgi), as in step 9 of reaction sequence 1.
Step 3: D-Fructose 6-phosphate => D-Fructose 1,6-bisphosphate. ATP + D-Fructose 6-phosphate <=> ADP + D-Fructose 1,6-bisphosphate (R00756, EC 2.7.1.11). Catalysed by 6-phosphofructokinase 1: pfkA (BAPNAU_0927).
Step 4: D-Fructose 1,6-bisphosphate <=> Glycerone phosphate + D-Glyceraldehyde 3-phosphate (R01068, EC 4.1.2.13). Catalysed by fructose-bisphosphate aldolase, class II: fbaA (BAPNAU_3629).
Step 5: Glycerone phosphate <=> D-Glyceraldehyde 3-phosphate. D-Glyceraldehyde 3-phosphate <=> Glycerone phosphate (R01015, EC 5.3.1.1). Catalysed by triosephosphate isomerase (TIM): tpiA (BAPNAU_3312).
Step 6: D-Glyceraldehyde 3-phosphate <=> 3-Phospho-D-glyceroyl phosphate. D-Glyceraldehyde 3-phosphate + Orthophosphate + NAD+ <=> 3-Phospho-D-glyceroyl phosphate + NADH + H+ (R01061, EC 1.2.1.12, 1.2.1.59). Catalysed by glyceraldehyde 3-phosphate dehydrogenase (phosphorylating): gapA (BAPNAU_3314); glyceraldehyde-3-phosphate dehydrogenase (NAD(P)+) (phosphorylating): gapB (BAPNAU_0947). Alternatively: D-Glyceraldehyde 3-phosphate + Orthophosphate + NADP+ <=> 3-Phospho-D-glyceroyl phosphate + NADPH + H+ (R01063, EC 1.2.1.59). Catalysed by glyceraldehyde-3-phosphate dehydrogenase (NAD(P)+) (phosphorylating): gapB.
Step 7: 3-Phospho-D-glyceroyl phosphate <=> 3-Phospho-D-glycerate. ATP + 3-Phospho-D-glycerate <=> ADP + 3-Phospho-D-glyceroyl phosphate (R01512, EC 2.7.2.3). Catalysed by phosphoglycerate kinase: pgk (BAPNAU_3313).
Step 8: 3-Phospho-D-glycerate <=> 2-Phospho-D-glycerate. 2-Phospho-D-glycerate <=> 3-Phospho-D-glycerate (R01518, EC 5.4.2.12). Catalysed by 2,3-bisphosphoglycerate-independent phosphoglycerate mutase: pgm3 (BAPNAU_3311).
Step 9: 2-Phospho-D-glycerate <=> Phosphoenolpyruvate. 2-Phospho-D-glycerate <=> Phosphoenolpyruvate + H2O (R00658, EC 4.2.1.11). Catalysed by enolase 1/2/3: eno (BAPNAU_3310).
Step 10: Phosphoenolpyruvate => Pyruvate. ATP + Pyruvate <=> ADP + Phosphoenolpyruvate (R00200, EC 2.7.1.40). Catalysed by pyruvate kinase: pykA (BAPNAU_0928).

[Reaction sequence 3]
Step 1: Acetyl-CoA + Oxaloacetate <=> Citrate. Citrate + CoA <=> Acetyl-CoA + H2O + Oxaloacetate (R00351, EC 2.3.3.1, 2.3.3.5). Catalysed by citrate synthase: citZ (BAPNAU_0935), mmgD (BAPNAU_1343), citA (BAPNAU_2832).
Step 2: Citrate => Isocitrate. Citrate <=> cis-Aconitate + H2O (R01325, EC 4.2.1.3). Catalysed by aconitate hydratase: acnA (BAPNAU_1962). Then: Isocitrate <=> cis-Aconitate + H2O (R01900, EC 4.2.1.3). Catalysed by aconitate hydratase: acnA. Alternatively: Citrate <=> Isocitrate (R01324, EC 4.2.1.3). Catalysed by aconitate hydratase: acnA.
Step 3: Isocitrate => 2-Oxoglutarate. Isocitrate + NADP+ <=> Oxalosuccinate + NADPH + H+ (R01899, EC 1.1.1.42). Catalysed by isocitrate dehydrogenase: icd (BAPNAU_0936). Then: Oxalosuccinate <=> 2-Oxoglutarate + CO2 (R00268, EC 1.1.1.42). Catalysed by isocitrate dehydrogenase: icd. Alternatively: Isocitrate + NADP+ <=> 2-Oxoglutarate + CO2 + NADPH + H+ (R00267, EC 1.1.1.42). Catalysed by isocitrate dehydrogenase: icd.
Step 4: 2-Oxoglutarate + Enzyme N6-(lipoyl)lysine => [Dihydrolipoyllysine-residue succinyltransferase] S-succinyldihydrolipoyllysine. 2-Oxoglutarate + Thiamin diphosphate <=> 3-Carboxy-1-hydroxypropyl-ThPP + CO2 (R00621, EC 1.2.4.2). Catalysed by 2-oxoglutarate dehydrogenase E1 component: sucA (BAPNAU_1833). Then: 3-Carboxy-1-hydroxypropyl-ThPP + Enzyme N6-(lipoyl)lysine <=> [Dihydrolipoyllysine-residue succinyltransferase] S-succinyldihydrolipoyllysine + Thiamin diphosphate (R03316, EC 1.2.4.2). Catalysed by 2-oxoglutarate dehydrogenase E1 component: sucA. Alternatively: 2-Oxoglutarate + Enzyme N6-(lipoyl)lysine <=> [Dihydrolipoyllysine-residue succinyltransferase] S-succinyldihydrolipoyllysine + CO2 (R01700, EC 1.2.4.2). Catalysed by 2-oxoglutarate dehydrogenase E1 component: sucA.
Step 5: [Dihydrolipoyllysine-residue succinyltransferase] S-succinyldihydrolipoyllysine => Succinyl-CoA + Enzyme N6-(dihydrolipoyl)lysine. Succinyl-CoA + Enzyme N6-(dihydrolipoyl)lysine <=> CoA + [Dihydrolipoyllysine-residue succinyltransferase] S-succinyldihydrolipoyllysine (R02570, EC 2.3.1.61). Catalysed by 2-oxoglutarate dehydrogenase E2 component (dihydrolipoamide succinyltransferase): odhB (BAPNAU_1834).
Step 6: Enzyme N6-(dihydrolipoyl)lysine => Enzyme N6-(lipoyl)lysine. Enzyme N6-(dihydrolipoyl)lysine + NAD+ <=> Enzyme N6-(lipoyl)lysine + NADH + H+ (R07618, EC 1.8.1.4). Catalysed by dihydrolipoyl dehydrogenase: acoL (BAPNAU_0764), bfmbC (BAPNAU_1351), pdhD (BAPNAU_2308).
Step 7: Succinyl-CoA <=> Succinate. ATP + Succinate + CoA <=> ADP + Orthophosphate + Succinyl-CoA (R00405, EC 6.2.1.5). Catalysed by succinyl-CoA synthetase alpha subunit: sucD (BAPNAU_2158); succinyl-CoA synthetase beta subunit: sucC (BAPNAU_2159).
Step 8: Succinate <=> Fumarate. Quinone + Succinate <=> Hydroquinone + Fumarate (R02164, EC 1.3.5.1). Catalysed by succinate dehydrogenase flavoprotein subunit: sdhA1 (BAPNAU_1002); succinate dehydrogenase iron-sulfur subunit: sdhB (BAPNAU_1003); succinate dehydrogenase cytochrome b subunit: sdhC (BAPNAU_1001).
Step 9: Fumarate <=> (S)-Malate. (S)-Malate <=> Fumarate + H2O (R01082, EC 4.2.1.2). Catalysed by fumarate hydratase, class II: fumC (BAPNAU_3196).
Step 10: (S)-Malate <=> Oxaloacetate. (S)-Malate + NAD+ <=> Oxaloacetate + NADH + H+ (R00342, EC 1.1.1.37). Catalysed by malate dehydrogenase: mdh (BAPNAU_0937).

[Reaction sequence 4 (genes listed for only part of it)]
Step 1: Oxaloacetate + Propanoyl-CoA <=> 2-Methylcitrate. 2-Methylcitrate + CoA <=> Propanoyl-CoA + Oxaloacetate + H2O (R00931, EC 2.3.3.5). Catalysed by 2-methylcitrate synthase: citZ.
Step 2: 2-Methylcitrate => 2-Methyl-trans-aconitate. Reaction R11263. No gene is listed for this step.
Step 3: 2-Methyl-trans-aconitate => (Z)-But-2-ene-1,2,3-tricarboxylate. Reaction R11264. No gene is listed for this step.
  Alternative to steps 2-3: 2-Methylcitrate => (Z)-But-2-ene-1,2,3-tricarboxylate. 2-Methylcitrate <=> (Z)-But-2-ene-1,2,3-tricarboxylate + H2O (R04424, EC 4.2.1.79). Catalysed by 2-methylcitrate dehydratase: prpD (BAPNAU_1344).
Step 4: (Z)-But-2-ene-1,2,3-tricarboxylate <=> (2S,3R)-3-Hydroxybutane-1,2,3-tricarboxylate. (2S,3R)-3-Hydroxybutane-1,2,3-tricarboxylate <=> (Z)-But-2-ene-1,2,3-tricarboxylate + H2O (R04425, EC 4.2.1.99). Catalysed by aconitate hydratase A / 2-methylisocitrate dehydratase: acnA.
Step 5: (2S,3R)-3-Hydroxybutane-1,2,3-tricarboxylate <=> Succinate. (2S,3R)-3-Hydroxybutane-1,2,3-tricarboxylate <=> Pyruvate + Succinate (R00409, EC 4.1.3.30). Catalysed by methylisocitrate lyase: prpB (BAPNAU_1345).
Step 6: Succinate <=> Fumarate. Reaction R02164 (sdhA1, sdhB, sdhC), as in step 8 of reaction sequence 3.
Step 7: Fumarate <=> (S)-Malate. Reaction R01082 (fumC), as in step 9 of reaction sequence 3.
Step 8: (S)-Malate <=> Oxaloacetate. Reaction R00342 (mdh), as in step 10 of reaction sequence 3.

[Reaction sequence 5]
Step 1: D-Ribulose 5-phosphate + Formaldehyde <=> D-arabino-Hex-3-ulose 6-phosphate (R05338, EC 4.1.2.43). Catalysed by 3-hexulose-6-phosphate synthase: hxlA (BAPNAU_0307).
Step 2: D-arabino-Hex-3-ulose 6-phosphate <=> D-Fructose 6-phosphate (R05339, EC 5.3.1.27). Catalysed by 6-phospho-3-hexuloisomerase: hxlB (BAPNAU_0306).
Step 3: D-Fructose 6-phosphate => D-Fructose 1,6-bisphosphate. Reaction R00756 (pfkA), as in step 3 of reaction sequence 2.
Step 4: D-Fructose 1,6-bisphosphate <=> D-Glyceraldehyde 3-phosphate. Reaction R01068 (fbaA), as in step 4 of reaction sequence 2.

[Reaction sequence 6]
Step 1: Glycine + Lipoylprotein <=> [Protein]-S8-aminomethyldihydrolipoyllysine + CO2 (R03425, EC 1.4.4.2). Catalysed by glycine cleavage system P protein (glycine dehydrogenase) subunit 1: yqhJ (BAPNAU_1294); glycine cleavage system P protein (glycine dehydrogenase) subunit 2: yqhK (BAPNAU_1295).
Step 2: [Protein]-S8-aminomethyldihydrolipoyllysine + Tetrahydrofolate <=> Dihydrolipoylprotein + 5,10-Methylenetetrahydrofolate + Ammonia (R04125, EC 2.1.2.10). Catalysed by glycine cleavage system T protein (aminomethyltransferase): gcvT (BAPNAU_1293).
Step 3: Dihydrolipoylprotein => Lipoylprotein. Dihydrolipoylprotein + NAD+ <=> Lipoylprotein + NADH + H+ (R03815, EC 1.8.1.4). Catalysed by dihydrolipoyl dehydrogenase: acoL, bfmbC, pdhD.
Step 4: From the substrate of step 2: Glycine + Tetrahydrofolate => Ammonia + 5,10-Methylenetetrahydrofolate. Glycine + Tetrahydrofolate + NAD+ <=> 5,10-Methylenetetrahydrofolate + Ammonia + CO2 + NADH + H+ (R01221, EC 1.4.1.27). Catalysed by glycine cleavage system P protein (glycine dehydrogenase) subunit 1: yqhJ; glycine cleavage system P protein (glycine dehydrogenase) subunit 2: yqhK; dihydrolipoyl dehydrogenase: acoL, bfmbC, pdhD; glycine cleavage system T protein (aminomethyltransferase): gcvT; glycine cleavage system H protein: gcvH (BAPNAU_3170), gcvH2 (BAPNAU_3238).

[Reaction sequence 7]
Step 1: 3-Phospho-D-glycerate => 3-Phosphonooxypyruvate. 3-Phospho-D-glycerate + NAD+ <=> 3-Phosphonooxypyruvate + NADH + H+ (R01513, EC 1.1.1.95). Catalysed by D-3-phosphoglycerate dehydrogenase / 2-oxoglutarate reductase: serA (BAPNAU_1465), yoaD (BAPNAU_1872).
Step 2: 3-Phosphonooxypyruvate => O-Phospho-L-serine. O-Phospho-L-serine + 2-Oxoglutarate <=> 3-Phosphonooxypyruvate + L-Glutamate (R04173, EC 2.6.1.52). Catalysed by phosphoserine aminotransferase: serC (BAPNAU_2773).
Step 3: O-Phospho-L-serine => L-Serine. O-Phospho-L-serine + H2O <=> L-Serine + Orthophosphate (R00582, EC 3.1.3.3). Catalysed by phosphoserine phosphatase: ysaA (BAPNAU_0955).

[Reaction sequence 8]
Step 1: L-Serine => O-Acetyl-L-serine. L-Serine + Acetyl-CoA <=> O-Acetyl-L-serine + CoA (R00586, EC 2.3.1.30). Catalysed by serine O-acetyltransferase: cysE (BAPNAU_0092).
Step 2: O-Acetyl-L-serine + Hydrogen sulfide => L-Cysteine. O-Acetyl-L-serine + Hydrogen sulfide <=> L-Cysteine + Acetate (R00897, EC 2.5.1.47). Catalysed by cysteine synthase: cysK (BAPNAU_0073), ytkP (BAPNAU_2874).

[Reaction sequence 9]
Step 1: Acetyl-CoA <=> Acetyl phosphate. Acetyl-CoA + Orthophosphate <=> CoA + Acetyl phosphate (R00230, EC 2.3.1.8). Catalysed by phosphate acetyltransferase: eutD (BAPNAU_3681).
Step 2: Acetyl phosphate <=> Acetate. ATP + Acetate <=> ADP + Acetyl phosphate (R00315, EC 2.7.2.1). Catalysed by acetate kinase: ackA (BAPNAU_0910).

[Reaction sequence 10 (genes listed for only part of it)]
Step 1: CO2 + D-Ribulose 1,5-bisphosphate => 3-Phospho-D-glycerate. Reaction R00024. No gene is listed for this step.
Step 2: 3-Phospho-D-glycerate <=> 3-Phospho-D-glyceroyl phosphate. Reaction R01512 (pgk), as in step 7 of reaction sequence 2.
Step 3: 3-Phospho-D-glyceroyl phosphate <=> D-Glyceraldehyde 3-phosphate. Reaction R01061 (gapA, gapB), as in step 6 of reaction sequence 2. Alternatively: Reaction R01063 (gapB), as in step 6 of reaction sequence 2.
Step 4: D-Glyceraldehyde 3-phosphate <=> Glycerone phosphate. Reaction R01015 (tpiA), as in step 5 of reaction sequence 2.
Step 5: D-Glyceraldehyde 3-phosphate + Glycerone phosphate <=> D-Fructose 1,6-bisphosphate. Reaction R01068 (fbaA), as in step 4 of reaction sequence 2.
Step 6: D-Fructose 1,6-bisphosphate => D-Fructose 6-phosphate. D-Fructose 1,6-bisphosphate + H2O <=> D-Fructose 6-phosphate + Orthophosphate (R00762, EC 3.1.3.11). Catalysed by fructose-1,6-bisphosphatase II: glpX (BAPNAU_3626).
Step 7: D-Fructose 6-phosphate + D-Glyceraldehyde 3-phosphate <=> D-Erythrose 4-phosphate + D-Xylulose 5-phosphate. Reaction R01067 (tkt), as in step 8 of reaction sequence 1.
Step 8: D-Erythrose 4-phosphate + Glycerone phosphate => Sedoheptulose 1,7-bisphosphate. Sedoheptulose 1,7-bisphosphate <=> Glycerone phosphate + D-Erythrose 4-phosphate (R01829, EC 4.1.2.13). Catalysed by fructose-bisphosphate aldolase, class II: fbaA.
Step 9: From the product of step 7: D-Erythrose 4-phosphate + D-Fructose 6-phosphate <=> Sedoheptulose 7-phosphate + D-Glyceraldehyde 3-phosphate. Reaction R08575 (tal), as in step 7 of reaction sequence 1.
Step 10: From the product of step 8: Sedoheptulose 1,7-bisphosphate => Sedoheptulose 7-phosphate. Reaction R01845. No gene is listed for this step.
Step 11: Sedoheptulose 7-phosphate + D-Glyceraldehyde 3-phosphate <=> D-Ribose 5-phosphate + D-Xylulose 5-phosphate. Reaction R01641 (tkt), as in step 6 of reaction sequence 1.
Step 12: D-Ribose 5-phosphate <=> D-Ribulose 5-phosphate. Reaction R01056 (ywlF), as in step 5 of reaction sequence 1.
Step 13: From the product of step 11: D-Xylulose 5-phosphate <=> D-Ribulose 5-phosphate. Reaction R01529 (rpe), as in step 4 of reaction sequence 1.
Step 14: D-Ribulose 5-phosphate => D-Ribulose 1,5-bisphosphate. Reaction R01523. No gene is listed for this step.

[Reaction sequence 11 (genes listed for only part of it)]
Step 1: D-Gluconic acid => 2-Dehydro-3-deoxy-D-gluconate. Reaction R01538. No gene is listed for this step.
Step 2: 2-Dehydro-3-deoxy-D-gluconate => 2-Dehydro-3-deoxy-6-phospho-D-gluconate. ATP + 2-Dehydro-3-deoxy-D-gluconate <=> ADP + 2-Dehydro-3-deoxy-6-phospho-D-gluconate (R01541, EC 2.7.1.45). Catalysed by 2-dehydro-3-deoxygluconokinase: kdgK (BAPNAU_1947).
Step 3: 2-Dehydro-3-deoxy-6-phospho-D-gluconate <=> D-Glyceraldehyde 3-phosphate + Pyruvate (R05605, EC 4.1.2.14). Catalysed by 2-dehydro-3-deoxyphosphogluconate aldolase / (4S)-4-hydroxy-2-oxoglutarate aldolase: kdgA (BAPNAU_1945).
Step 4: D-Glyceraldehyde 3-phosphate <=> 3-Phospho-D-glyceroyl phosphate. Reaction R01061 (gapA, gapB), as in step 6 of reaction sequence 2. Alternatively: Reaction R01063 (gapB), as in step 6 of reaction sequence 2.
Step 5: 3-Phospho-D-glyceroyl phosphate <=> 3-Phospho-D-glycerate. Reaction R01512 (pgk), as in step 7 of reaction sequence 2.

[Further reactions]
  Acetyl-CoA => Malonyl-CoA. ATP + Acetyl-CoA + HCO3- <=> ADP + Orthophosphate + Malonyl-CoA (R00742, EC 6.4.1.2). Catalysed by acetyl-CoA carboxylase, biotin carboxylase subunit: accC (BAPNAU_1315), yngH (BAPNAU_1907); acetyl-CoA carboxylase carboxyl transferase subunit alpha: accA (BAPNAU_0926); acetyl-CoA carboxylase carboxyl transferase subunit beta: accD (BAPNAU_0925); acetyl-CoA carboxylase biotin carboxyl carrier protein: accB (BAPNAU_1314), BAPNAU_1908.
  Propanoyl-CoA => (S)-Methylmalonyl-CoA. ATP + Propanoyl-CoA + HCO3- <=> ADP + Orthophosphate + (S)-Methylmalonyl-CoA (R01859, EC 6.4.1.3). Catalysed by propionyl-CoA carboxylase beta subunit: yqjD (BAPNAU_1363).
  (S)-Methylmalonyl-CoA => (R)-Methylmalonyl-CoA. (R)-Methylmalonyl-CoA <=> (S)-Methylmalonyl-CoA (R02765, EC 5.1.99.1). Catalysed by methylmalonyl-CoA/ethylmalonyl-CoA epimerase: yqjC (BAPNAU_1362).
  Crotonoyl-CoA <=> (S)-3-Hydroxybutanoyl-CoA. (S)-3-Hydroxybutanoyl-CoA <=> Crotonoyl-CoA + H2O (R03026, EC 4.2.1.150). Catalysed by short-chain-enoyl-CoA hydratase: yngF (BAPNAU_1910).
  (S)-3-Hydroxybutanoyl-CoA <=> Acetoacetyl-CoA. (S)-3-Hydroxybutanoyl-CoA + NAD+ <=> Acetoacetyl-CoA + NADH + H+ (R01975, EC 1.1.1.35). Catalysed by 3-hydroxyacyl-CoA dehydrogenase: fadN (BAPNAU_3174).
  Acetoacetyl-CoA <=> Acetyl-CoA. 2 Acetyl-CoA <=> CoA + Acetoacetyl-CoA (R00238, EC 2.3.1.9). Catalysed by acetyl-CoA C-acetyltransferase: mmgA (BAPNAU_1340), yhfS (BAPNAU_2744).
  (2S)-Ethylmalonyl-CoA <=> (2R)-Ethylmalonyl-CoA (R09979, EC 5.1.99.1). Catalysed by methylmalonyl-CoA/ethylmalonyl-CoA epimerase: yqjC.
  Pyruvate => Oxaloacetate. ATP + Pyruvate + HCO3- <=> ADP + Orthophosphate + Oxaloacetate (R00344, EC 6.4.1.1). Catalysed by pyruvate carboxylase: pycB (BAPNAU_2282).
  Hydrogen peroxide => Oxygen. 2 Hydrogen peroxide <=> Oxygen + 2 H2O (R00009, EC 1.11.1.6). Catalysed by catalase: katA (BAPNAU_0827), kat (BAPNAU_3790), katE (BAPNAU_3814).
  Glycine => L-Serine. 5,10-Methylenetetrahydrofolate + Glycine + H2O <=> Tetrahydrofolate + L-Serine (R00945, EC 2.1.2.1). Catalysed by glycine hydroxymethyltransferase: glyA (BAPNAU_3607).
  (S)-Malate <=> Pyruvate. (S)-Malate + NAD+ <=> Pyruvate + CO2 + NADH + H+ (R00214, EC 1.1.1.38). Catalysed by malate dehydrogenase (oxaloacetate-decarboxylating): ytsJ (BAPNAU_0924), mleA (BAPNAU_1418), malS1 (BAPNAU_2866), malS3 (BAPNAU_3622).
  Acetate => Acetyl-CoA. ATP + Acetate + CoA <=> AMP + Diphosphate + Acetyl-CoA (R00235, EC 6.2.1.1). Catalysed by acetyl-CoA synthetase: acsA1 (BAPNAU_0875), acsA3 (BAPNAU_0901).
  10-Formyltetrahydrofolate => 5,10-Methenyltetrahydrofolate. 5,10-Methenyltetrahydrofolate + H2O <=> 10-Formyltetrahydrofolate + H+ (R01655, EC 3.5.4.9). Catalysed by methylenetetrahydrofolate dehydrogenase (NADP+) / methenyltetrahydrofolate cyclohydrolase: folD (BAPNAU_1318).
  5,10-Methenyltetrahydrofolate => 5,10-Methylenetetrahydrofolate. 5,10-Methylenetetrahydrofolate + NADP+ <=> 5,10-Methenyltetrahydrofolate + NADPH (R01220, EC 1.5.1.5). Catalysed by methylenetetrahydrofolate dehydrogenase (NADP+) / methenyltetrahydrofolate cyclohydrolase: folD.
  3-Oxopropanoate => Acetyl-CoA. 3-Oxopropanoate + CoA + NAD+ <=> Acetyl-CoA + CO2 + NADH + H+ (R00705, EC 1.2.1.18, 1.2.1.27). Catalysed by malonate-semialdehyde dehydrogenase (acetylating) / methylmalonate-semialdehyde dehydrogenase: iolA (BAPNAU_3869).
  3-Oxopropanoate => Acetyl-CoA. 3-Oxopropanoate + CoA + NADP+ <=> Acetyl-CoA + CO2 + NADPH + H+ (R00706, EC 1.2.1.18). Catalysed by malonate-semialdehyde dehydrogenase (acetylating) / methylmalonate-semialdehyde dehydrogenase: iolA.
  Oxaloacetate => Phosphoenolpyruvate. ATP + Oxaloacetate <=> ADP + Phosphoenolpyruvate + CO2 (R00341, EC 4.1.1.49). Catalysed by phosphoenolpyruvate carboxykinase (ATP): pckA (BAPNAU_2921).
  D-Ribose 5-phosphate <=> 5-Phospho-alpha-D-ribose 1-diphosphate. ATP + D-Ribose 5-phosphate <=> AMP + 5-Phospho-alpha-D-ribose 1-diphosphate (R01049, EC 2.7.6.1). Catalysed by ribose-phosphate pyrophosphokinase: prs (BAPNAU_0051).
  Pyruvate => Acetyl-CoA. Pyruvate + CoA + NAD+ <=> Acetyl-CoA + CO2 + NADH + H+ (R00209, EC 1.2.1.104). Catalysed by pyruvate dehydrogenase E1 component subunit alpha: pdhA (BAPNAU_2311); pyruvate dehydrogenase E1 component subunit beta: pdhB (BAPNAU_2310); dihydrolipoyl dehydrogenase: acoL, bfmbC, pdhD; pyruvate dehydrogenase E2 component (dihydrolipoyllysine-residue acetyltransferase): acoC (BAPNAU_0763), pdhC (BAPNAU_2309).
  (S)-3-Hydroxybutanoyl-CoA <=> Acetoacetyl-CoA. (S)-3-Hydroxybutanoyl-CoA + NADP+ <=> Acetoacetyl-CoA + NADPH + H+ (R01976, EC 1.1.1.157). Catalysed by 3-hydroxybutyryl-CoA dehydrogenase: mmgB (BAPNAU_1341).
  2-Oxoglutarate => Succinyl-CoA. 2-Oxoglutarate + CoA + NAD+ <=> Succinyl-CoA + CO2 + NADH + H+ (R08549, EC 1.2.1.105). Catalysed by 2-oxoglutarate dehydrogenase E1 component: sucA; dihydrolipoyl dehydrogenase: acoL, bfmbC, pdhD; 2-oxoglutarate dehydrogenase E2 component (dihydrolipoamide succinyltransferase): odhB.
  alpha-D-Glucose 6-phosphate <=> beta-D-Fructose 6-phosphate (R02740, EC 5.3.1.9). Catalysed by glucose-6-phosphate isomerase: pgi.
  L-Serine => Ammonia + Pyruvate. L-Serine <=> Pyruvate + Ammonia (R00220, EC 4.3.1.17, 4.3.1.19). Catalysed by L-serine dehydratase: sdhA3 (BAPNAU_2182), sdaAB (BAPNAU_2183); threonine dehydratase: ilvA (BAPNAU_1737).
  Formate => CO2. Formate + NAD+ <=> H+ + CO2 + NADH (R00519, EC 1.17.1.9). Catalysed by formate dehydrogenase major subunit: yrhE (BAPNAU_1130), fdhA (BAPNAU_2564).
  D-Gluconic acid => 6-Phospho-D-gluconate. ATP + D-Gluconic acid <=> ADP + 6-Phospho-D-gluconate (R01737, EC 2.7.1.12). Catalysed by gluconokinase: gntK (BAPNAU_3323).
  Formaldehyde => Formate. S-(Hydroxymethyl)glutathione + NAD+ <=> S-Formylglutathione + NADH + H+ (R06983, EC 1.1.1.284). Catalysed by S-(hydroxymethyl)glutathione dehydrogenase / alcohol dehydrogenase: adhB1 (BAPNAU_0299), adhB3 (BAPNAU_0512).
  Links beta-D-Glucose and D-Glucono-1,5-lactone. beta-D-Glucose + NAD+ <=> D-Glucono-1,5-lactone + NADH + H+ (R01520, EC 1.1.1.47). Catalysed by glucose 1-dehydrogenase: ycdF (BAPNAU_0249), gdh (BAPNAU_0359).
  Links beta-D-Glucose and D-Glucono-1,5-lactone. beta-D-Glucose + NADP+ <=> D-Glucono-1,5-lactone + NADPH + H+ (R01521, EC 1.1.1.47). Catalysed by glucose 1-dehydrogenase: ycdF, gdh.

This pathway is Carbon metabolism - Bacillus velezensis NAU-B3.
KEGG pathway bamb01200
Class: Pathway map

[Modules complete in this genome]
  Serine biosynthesis, glycerate-3P => serine (M00020)
  Cysteine biosynthesis, serine => cysteine (M00021)
  Formaldehyde assimilation, ribulose monophosphate pathway (M00345)
  Citrate cycle, first carbon oxidation, oxaloacetate => 2-oxoglutarate (M00010)
  Citrate cycle, second carbon oxidation, 2-oxoglutarate => oxaloacetate (M00011)
  Glycolysis, core module involving three-carbon compounds (M00002)
  Pentose phosphate pathway (Pentose phosphate cycle) (M00004)
  PRPP biosynthesis, ribose-5P => PRPP (M00005)
  Pentose phosphate pathway, oxidative phase, glucose-6P => ribulose-5P (M00006)
  Glycolysis (Embden-Meyerhof pathway), glucose => pyruvate (M00001)
  Pentose phosphate pathway, non-oxidative phase, fructose-6P => ribose-5P (M00007)
  Citrate cycle (TCA cycle, Krebs cycle) (M00009)
  Glycine cleavage system (M00621)
  Phosphate acetyltransferase-acetate kinase pathway, acetyl-CoA => acetate (M00579)
  Pyruvate oxidation, pyruvate => acetyl-CoA (M00307)
  Methylcitrate cycle (M00982)
